Fatty Acid Degradation in Pseudomonas putida KT2440
Subsystem of Pseudomonas putida KT2440 SEED model (ModelSEED/ProjectNotebooks), a genome-scale metabolic model of Pseudomonas putida KT2440. It holds 13 reactions and 8 genes.
The model file names no subsystems; reactions are grouped by the subsystem or pathway that their identifiers have in BiGG, VMH, KEGG or MetaCyc, so a group may be only a fragment of its pathway.

1. Acetyl-CoA:acetyl-CoA C-acetyltransferase (rxn00178), EC 2.3.1.9
   2 Acetyl-CoA <-> CoA + Acetoacetyl-CoA  (cytosol)
   Genes: peg.2031

2. Acetyl-CoA:acetyl-CoA C-acetyltransferase (rxn00178), EC 2.3.1.9
   2 Acetyl-CoA <-> CoA + Acetoacetyl-CoA  (cytosol)
   Genes: peg.2031

3. Butanoyl-CoA:oxygen 2-oxidoreductase (rxn00872), EC 1.3.3.6
   FAD + Butyryl-CoA <-> Crotonyl-CoA + FADH2  (cytosol)
   Genes: (peg.1878) or (peg.2195)

4. (S)-3-Hydroxybutanoyl-CoA hydro-lyase (rxn02167), EC 4.2.1.17
   (S)-3-Hydroxybutyryl-CoA <-> H2O + Crotonyl-CoA  (cytosol)
   Genes: (peg.2196) or (peg.2115)

5. Octanoyl-CoA:oxygen 2-oxidoreductase (rxn02679), EC 1.3.3.6
   FAD + Octanoyl-CoA <-> FADH2 + (2E)-Octenoyl-CoA  (cytosol)
   Genes: peg.1878

6. Decanoyl-CoA:(acceptor) 2,3-oxidoreductase (rxn03253), EC 1.3.3.6
   FAD + Decanoyl-CoA <-> FADH2 + (2E)-Decenoyl-CoA  (cytosol)
   Genes: peg.1878

7. Lauroyl-CoA:(acceptor) 2,3-oxidoreductase (rxn02720), EC 1.3.3.6
   FAD + Lauroyl-CoA <-> FADH2 + (2E)-Dodecenoyl-CoA  (cytosol)
   Genes: peg.1878

8. Tetradecanoyl-CoA:(acceptor) 2,3-oxidoreductase (rxn02803), EC 1.3.3.6
   FAD + Myristoyl-CoA <-> FADH2 + (2E)-Tetradecenoyl-CoA  (cytosol)
   Genes: peg.1878

9. Palmitoyl-CoA:oxygen 2-oxidoreductase (rxn00946), EC 1.3.3.6
   FAD + Palmitoyl-CoA <-> FADH2 + (2E)-Hexadecenoyl-CoA  (cytosol)
   Genes: peg.1878

10. (S)-3-Hydroxybutanoyl-CoA:NAD+ oxidoreductase (rxn01451), EC 1.1.1.35
   NAD + (S)-3-Hydroxybutyryl-CoA -> NADH + H+ + Acetoacetyl-CoA  (cytosol)
   Genes: (peg.2115) or (peg.2193)

11. Rubredoxin:NAD+ oxidoreductase (rxn06071), EC 1.18.1.1
   NAD + Reduced rubredoxin <-> NADH + H+ + Oxidized rubredoxin  (cytosol)
   Genes: peg.5245

12. Glutarate:CoA ligase (ADP-forming) (rxn01730), EC 6.2.1.6
   ATP + CoA + Glutarate -> ADP + Phosphate + Glutaryl-CoA  (cytosol)
   Genes: unknown gene

13. Glutaryl-CoA:(acceptor) 2,3-oxidoreductase (decarboxylating) (rxn01802), EC 1.3.99.7
   FAD + H+ + Glutaryl-CoA -> CO2 + Crotonyl-CoA + FADH2  (cytosol)
   Genes: peg.157